Alanine and Aspartate Metabolism in Mesoflavibacter zeaxanthinifaciens DSM 18436
Subsystem of EMBL GEMs Mesoflavibacter zeaxanthinifaciens DSM 18436, a genome-scale metabolic model of Mesoflavibacter zeaxanthinifaciens DSM 18436. It holds 6 reactions and 7 genes.
The model file names no subsystems; reactions are grouped by the subsystem or pathway that their identifiers have in BiGG, VMH, KEGG or MetaCyc, so a group may be only a fragment of its pathway.

reaction | equation | compartment | EC | gene rule | PMID
ALAR: Alanine racemase | L-Alanine <-> D-Alanine | cytosol | 5.1.1.1 | WP_027879389.1 | -
ALATA_L: L-alanine transaminase | 2-Oxoglutarate + L-Alanine <-> L-Glutamate + Pyruvate | cytosol | 2.6.1.2 | WP_027880255.1 | -
ASPTA: Aspartate transaminase | 2-Oxoglutarate + L-Aspartate <-> L-Glutamate + Oxaloacetate | cytosol | 2.6.1.1 | WP_027880255.1 or WP_027881052.1 or WP_027881078.1 | -
ASNNpp: L-asparaginase | L-Asparagine + H2O -> L-Aspartate + Ammonium | periplasm | 3.5.1.38 | WP_027879493.1 | -
ASNN: L-asparaginase | L-Asparagine + H2O -> L-Aspartate + Ammonium | cytosol | 3.5.1.38 | WP_027879493.1 or WP_027879689.1 | -
ASNS1: Asparagine synthase (glutamine-hydrolysing) | L-Aspartate + ATP + L-Glutamine + H2O -> AMP + L-Asparagine + L-Glutamate + H+ + Diphosphate | cytosol | 6.3.5.4 | WP_027880168.1 | -